One subsystem of Staphylococcus aureus subsp. aureus N315_GCF_000009645.1.seed (wupeng1998/PEAR), a genome-scale metabolic model of Staphylococcus aureus subsp. aureus N315: 3 reactions and 1 gene.
The model file names no subsystems; reactions are grouped by the subsystem or pathway that their identifiers have in BiGG, VMH, KEGG or MetaCyc, so a group may be only a fragment of its pathway.

reaction | equation | compartment | EC | gene rule | PMID
4,4'-diapophytoene:FAD oxidoreductase | FAD + Dehydrosqualene <=> FADH2 + (6E,8E,10E,12E,14E,18E)-2,6,10,15,19,23-hexamethyltetracosa-2,6,8,10,12,14,18,22-octaene | cytosol | 1.3.8.2 | WP_000686168.1 | -
4,4'-diapophytoene:FAD oxidoreductase | FAD + (6E,8E,10E,12E,14E,18E)-2,6,10,15,19,23-hexamethyltetracosa-2,6,8,10,12,14,18,22-octaene <=> FADH2 + (6E,8E,10E,12E,14E,16E,18E)-2,6,10,15,19,23-hexamethyltetracosa-2,6,8,10,12,14,16,18,22-nonaene | cytosol | 1.3.8.2 | WP_000686168.1 | -
4,4'-diapophytoene:FAD oxidoreductase | FAD + (6E,8E,10E,12E,14E,16E,18E)-2,6,10,15,19,23-hexamethyltetracosa-2,6,8,10,12,14,16,18,22-nonaene <=> FADH2 + 4,4'-Diaponeurosporene | cytosol | 1.3.8.2 | WP_000686168.1 | -

Subsystem: staphyloxanthin biosynthesis